A KEGG organism pathway
Organism: Hypericibacter terrae (Prokaryotes > Bacteria > Alphaproteobacteria > Hypericibacter) (part 7 of 9)
Projected from a reference pathway through KEGG orthologs, so not all of it need apply to this organism.

## Further reactions
- 2-Oxoglutarate <=> Succinyl-CoA. 2-Oxoglutarate + CoA + NAD+ <=> Succinyl-CoA + CO2 + NADH + H+ (R08549, EC 1.2.1.105). Catalysed by 2-oxoglutarate dehydrogenase E1 component: sucA; dihydrolipoyl dehydrogenase: FRZ44_25360, lpdA; 2-oxoglutarate dehydrogenase E2 component (dihydrolipoamide succinyltransferase): sucB.
- D-Glutamate <=> D-Glutamine. D-Glutamine + H2O <=> D-Glutamate + Ammonia (R01579, EC 3.5.1.2). Catalysed by phosphoribosylformylglycinamidine synthase subunit PurQ / glutaminase: purQ.
- (3S)-Citramalyl-CoA <=> (S)-2-Methylmalate. Succinyl-CoA + (S)-2-Methylmalate <=> Succinate + (3S)-Citramalyl-CoA (R03154, EC 2.8.3.22). Catalysed by itaconate CoA-transferase: FRZ44_08650.
- 5'-Methylthioadenosine <=> 5'-S-Methyl-5'-thioinosine. 5'-Methylthioadenosine + H2O <=> 5'-S-Methyl-5'-thioinosine + Ammonia (R09660, EC 3.5.4.31). Catalysed by 5-methylthioadenosine/S-adenosylhomocysteine deaminase: mtaD (FRZ44_25840).
- Succinate semialdehyde <=> 2,4-Dihydroxyhept-2-enedioate. Succinate semialdehyde + Pyruvate <=> 2,4-Dihydroxyhept-2-enedioate (R01647, EC 4.1.2.52). Catalysed by 4-hydroxy-2-oxoheptanedioate aldolase: hpcH (FRZ44_22670), garL (FRZ44_24110), FRZ44_45510.
- 4-Hydroxybutanoic acid <=> Succinate semialdehyde. 4-Hydroxybutanoic acid + NAD+ <=> Succinate semialdehyde + NADH + H+ (R01644, EC 1.1.1.61). Catalysed by 4-hydroxybutyrate dehydrogenase / sulfolactaldehyde 3-reductase: yihU.
- 2-Hydroxy-2,4-pentadienoate <=> 2-Hydroxy-6-oxoocta-2,4,7-trienoate. 2-Hydroxy-6-oxoocta-2,4,7-trienoate + H2O <=> 2-Hydroxy-2,4-pentadienoate + Acrylic acid (R05362, EC 3.7.1.9). Catalysed by 2-hydroxymuconate-semialdehyde hydrolase: FRZ44_10720.
- 2-Methylpropanoyl-CoA <=> 2-Methylprop-2-enoyl-CoA. 2-Methylpropanoyl-CoA + Acceptor <=> 2-Methylprop-2-enoyl-CoA + Reduced acceptor (R02661, EC 1.3.8.7). Catalysed by acyl-CoA dehydrogenase: FRZ44_08660, FRZ44_23530, FRZ44_23570, FRZ44_27540, FRZ44_29940, FRZ44_34950, caiA.
- 2-Methylprop-2-enoyl-CoA <=> (S)-3-Hydroxyisobutyryl-CoA. 2-Methylprop-2-enoyl-CoA + H2O <=> (S)-3-Hydroxyisobutyryl-CoA (R04224, EC 4.2.1.17). Catalysed by enoyl-CoA hydratase: FRZ44_53990.
- (S)-3-Hydroxyisobutyrate <=> (S)-Methylmalonate semialdehyde. (S)-3-Hydroxyisobutyrate + NAD+ <=> (S)-Methylmalonate semialdehyde + NADH + H+ (R05066, EC 1.1.1.31). Catalysed by 3-hydroxyisobutyrate dehydrogenase: FRZ44_17150, FRZ44_25040, FRZ44_32700.
- (S)-Methylmalonate semialdehyde <=> Propanoyl-CoA. (S)-Methylmalonate semialdehyde + CoA + NAD+ <=> Propanoyl-CoA + CO2 + NADH + H+ (R00935, EC 1.2.1.27). Catalysed by malonate-semialdehyde dehydrogenase (acetylating) / methylmalonate-semialdehyde dehydrogenase: mmsA.
- (S)-Methylmalonate semialdehyde <=> Methylmalonate. (S)-Methylmalonate semialdehyde + NAD+ + H2O <=> Methylmalonate + NADH + H+ (R03869, EC 1.2.1.3). Catalysed by aldehyde dehydrogenase (NAD+): FRZ44_08680.
- (S)-Methylmalonate semialdehyde <=> L-3-Aminoisobutanoate. L-Alanine + (S)-Methylmalonate semialdehyde <=> Pyruvate + L-3-Aminoisobutanoate (R04187, EC 2.6.1.18). Catalysed by beta-alanine--pyruvate transaminase: FRZ44_11690, FRZ44_29650.
- (9Z,12Z,15Z)-Octadecatrienoic acid <=> Phosphatidylcholine. Phosphatidylcholine + H2O <=> 2-Acyl-sn-glycero-3-phosphocholine + (9Z,12Z,15Z)-Octadecatrienoic acid (R07860, EC 3.1.1.32). Catalysed by cGAMP-activated phospholipase: FRZ44_12070.
- D-Phenylalanine <=> Phenylpyruvate. D-Phenylalanine + H2O + Quinone <=> Phenylpyruvate + Ammonia + Hydroquinone (R01374, EC 1.4.5.1). Catalysed by D-amino-acid dehydrogenase: dadA (FRZ44_10390), dadA (FRZ44_22440).
- Phenylpyruvate <=> 2-Hydroxyphenylacetate. Phenylpyruvate + Oxygen <=> 2-Hydroxyphenylacetate + CO2 (R01372, EC 1.13.11.27). Catalysed by 4-hydroxyphenylpyruvate dioxygenase: hppD.
- D-Phenylalanine <=> Phenylpyruvate. D-Phenylalanine + 2-Oxoglutarate <=> Phenylpyruvate + D-Glutamate (R01582, EC 2.6.1.21). Catalysed by D-alanine transaminase: FRZ44_25100.
- 2-Phenylacetamide <=> Phenylacetic acid. 2-Phenylacetamide + H2O <=> Phenylacetic acid + Ammonia (R02540, EC 3.5.1.4). Catalysed by amidase: FRZ44_00770, FRZ44_09740, FRZ44_10000, FRZ44_12820, FRZ44_16220, amiE (FRZ44_34150), FRZ44_39530, bam (FRZ44_42980), FRZ44_47010, FRZ44_48160.
- Phenylacetic acid <=> Phenylacetaldehyde. Phenylacetaldehyde + NAD+ + H2O <=> Phenylacetic acid + NADH + H+ (R02536, EC 1.2.1.39). Catalysed by phenylacetaldehyde dehydrogenase: FRZ44_13380.
- 2,5-Dihydroxybenzoate <=> Maleylpyruvate. 2,5-Dihydroxybenzoate + Oxygen <=> Maleylpyruvate (R02656, EC 1.13.11.4). Catalysed by gentisate 1,2-dioxygenase: FRZ44_40560.
- 3-Fumarylpyruvate <=> Fumarate + Pyruvate. 3-Fumarylpyruvate + H2O <=> Fumarate + Pyruvate (R01085, EC 3.7.1.20). Catalysed by fumarylpyruvate hydrolase: FRZ44_35020.
- L-Phenylalanine <=> Phenethylamine. L-Phenylalanine <=> Phenethylamine + CO2 (R00699, EC 4.1.1.28). Catalysed by aromatic-L-amino-acid/L-tryptophan decarboxylase: FRZ44_22520.
- L-Phenylalanine <=> L-Tyrosine. Tetrahydrobiopterin + L-Phenylalanine + Oxygen <=> Dihydrobiopterin + L-Tyrosine + H2O (R01795, EC 1.14.16.1). Catalysed by phenylalanine-4-hydroxylase: phhA (FRZ44_12700).
- 4-Hydroxyphenylacetaldehyde <=> 4-Hydroxyphenylacetate. 4-Hydroxyphenylacetaldehyde + NAD+ + H2O <=> 4-Hydroxyphenylacetate + NADH + H+ (R02695, EC 1.2.1.39). Catalysed by phenylacetaldehyde dehydrogenase: FRZ44_13380.
- 4-Hydroxyphenylacetate <=> 3,4-Dihydroxyphenylacetate. 4-Hydroxyphenylacetate + Oxygen + NADH + H+ <=> 3,4-Dihydroxyphenylacetate + NAD+ + H2O (R02698, EC 1.14.14.9). Catalysed by 4-hydroxyphenylacetate 3-monooxygenase: FRZ44_13830.
- Mandelonitrile <=> Prunasin. Prunasin + H2O <=> Mandelonitrile + D-Glucose (R02558, EC 3.2.1.21). Catalysed by beta-glucosidase: FRZ44_33690.
- Prunasin <=> Amygdalin. Prunasin + D-Glucose <=> Amygdalin + H2O (R02985, EC 3.2.1.21). Catalysed by beta-glucosidase: FRZ44_33690.
- Quercetin <=> Isoquercitrin. Isoquercitrin + H2O <=> Quercetin + beta-D-Glucose (R13065, EC 3.2.1.21). Catalysed by beta-glucosidase: FRZ44_33690.
- Itaconate <=> Itaconyl-CoA. ATP + Itaconate + CoA <=> ADP + Orthophosphate + Itaconyl-CoA (R02404, EC 6.2.1.5). Catalysed by succinyl-CoA synthetase alpha subunit: FRZ44_32310, FRZ44_48710; succinyl-CoA synthetase beta subunit: sucC.
- Itaconate <=> Itaconyl-CoA. Succinyl-CoA + Itaconate <=> Succinate + Itaconyl-CoA (R02407, EC 2.8.3.-). Catalysed by itaconate CoA-transferase: FRZ44_08650.
- Glycerone phosphate <=> Methylglyoxal. Glycerone phosphate <=> Methylglyoxal + Orthophosphate (R01016, EC 4.2.3.3). Catalysed by methylglyoxal synthase: mgsA (FRZ44_13460).
- 6-Deoxy-5-ketofructose 1-phosphate <=> 2-Amino-3,7-dideoxy-D-threo-hept-6-ulosonic acid. L-Aspartate 4-semialdehyde + 6-Deoxy-5-ketofructose 1-phosphate <=> 2-Amino-3,7-dideoxy-D-threo-hept-6-ulosonic acid + Hydroxypyruvaldehyde phosphate (R08568, EC 2.2.1.10). Catalysed by fructose-bisphosphate aldolase / 2-amino-3,7-dideoxy-D-threo-hept-6-ulosonate synthase: FRZ44_21680.
- D-Fructose 6-phosphate <=> D-Fructose 1,6-bisphosphate. Diphosphate + D-Fructose 6-phosphate <=> Orthophosphate + D-Fructose 1,6-bisphosphate (R00764, EC 2.7.1.90). Catalysed by ATP-dependent phosphofructokinase / diphosphate-dependent phosphofructokinase: pfkA.
- GTP <=> GMP. GTP + H2O <=> GMP + Diphosphate (R00426, EC 3.6.1.9). Catalysed by nucleoside triphosphate diphosphatase: FRZ44_25020.
- GTP <=> Guanosine 3'-diphosphate 5'-triphosphate. ATP + GTP <=> AMP + Guanosine 3'-diphosphate 5'-triphosphate (R00429, EC 2.7.6.5). Catalysed by GTP diphosphokinase / guanosine-3',5'-bis(diphosphate) 3'-diphosphatase: FRZ44_20210.
- Guanosine 3'-diphosphate 5'-triphosphate <=> Guanosine 3',5'-bis(diphosphate). Guanosine 3'-diphosphate 5'-triphosphate + H2O <=> Guanosine 3',5'-bis(diphosphate) + Orthophosphate (R03409, EC 3.6.1.11, 3.6.1.40). Catalysed by exopolyphosphatase / guanosine-5'-triphosphate,3'-diphosphate pyrophosphatase: FRZ44_16070, FRZ44_33400.
- Guanosine 3',5'-bis(diphosphate) <=> GDP. Guanosine 3',5'-bis(diphosphate) + H2O <=> GDP + Diphosphate (R00336, EC 3.1.7.2). Catalysed by GTP diphosphokinase / guanosine-3',5'-bis(diphosphate) 3'-diphosphatase: FRZ44_20210.
- GDP <=> GTP. GTP + Pyruvate <=> GDP + Phosphoenolpyruvate (R00430, EC 2.7.1.40). Catalysed by pyruvate kinase: FRZ44_42060.
- GTP <=> 3',5'-Cyclic GMP. GTP <=> 3',5'-Cyclic GMP + Diphosphate (R00434, EC 4.6.1.1). Catalysed by adenylate cyclase: FRZ44_03970, FRZ44_04700, FRZ44_05830, FRZ44_05990, cyaG2 (FRZ44_07370), FRZ44_07390, FRZ44_07530, FRZ44_16740, FRZ44_17240, FRZ44_22120, FRZ44_22130, FRZ44_25990, FRZ44_26540, FRZ44_28470, FRZ44_29670, FRZ44_32200, FRZ44_38900, FRZ44_43150, FRZ44_45320, FRZ44_49520, FRZ44_50110, FRZ44_51740, cyaA (FRZ44_52790), FRZ44_53480, FRZ44_53490.
- Guanine <=> GMP. GMP + Diphosphate <=> Guanine + 5-Phospho-alpha-D-ribose 1-diphosphate (R01229, EC 2.4.2.22). Catalysed by xanthine phosphoribosyltransferase: gpt (FRZ44_05360).
- Xanthine <=> Xanthosine 5'-phosphate. Xanthosine 5'-phosphate + Diphosphate <=> Xanthine + 5-Phospho-alpha-D-ribose 1-diphosphate (R02142, EC 2.4.2.22). Catalysed by xanthine phosphoribosyltransferase: gpt.
- Xanthosine 5'-phosphate <=> Xanthosine. Xanthosine 5'-phosphate + H2O <=> Xanthosine + Orthophosphate (R02719, EC 3.1.3.5). Catalysed by 5'/3'-nucleotidase: surE.
- dGTP <=> dGMP. dGTP + H2O <=> dGMP + Diphosphate (R01855, EC 3.6.1.-). Catalysed by XTP/dITP diphosphohydrolase: FRZ44_51300.
- dGTP <=> Deoxyguanosine. dGTP + H2O <=> Deoxyguanosine + Triphosphate (R01856, EC 3.1.5.1). Catalysed by dGTPase: FRZ44_26970.
- Deoxyguanosine <=> dGMP. dGMP + H2O <=> Deoxyguanosine + Orthophosphate (R01968, EC 3.1.3.5, 3.1.3.89). Catalysed by 5'/3'-nucleotidase: surE; 5'-nucleotidase: FRZ44_38400.
- Folinic acid <=> 5,10-Methenyltetrahydrofolate. ATP + Folinic acid + H+ <=> ADP + Orthophosphate + 5,10-Methenyltetrahydrofolate (R02301, EC 6.3.3.2). Catalysed by 5-formyltetrahydrofolate cyclo-ligase: FRZ44_31980, FRZ44_41300, FRZ44_47570.
- Tetrahydrofolate <=> 10-Formyltetrahydrofolate. L-Methionyl-tRNA + 10-Formyltetrahydrofolate <=> Tetrahydrofolate + N-Formylmethionyl-tRNA (R03940, EC 2.1.2.9). Catalysed by methionyl-tRNA formyltransferase: fmt (FRZ44_05070).
- Tetrahydrofolate <=> 5,10-Methenyltetrahydrofolate. 5'-Phosphoribosylglycinamide + 5,10-Methenyltetrahydrofolate + H2O <=> 5'-Phosphoribosyl-N-formylglycinamide + Tetrahydrofolate (R04326, EC 2.1.2.2). Catalysed by phosphoribosylglycinamide formyltransferase 1: purN.
- L-Methionine <=> Methanethiol. O-Acetyl-L-homoserine + Methanethiol <=> L-Methionine + Acetate (R00651, EC 2.5.1.49). Catalysed by O-acetylhomoserine (thiol)-lyase: FRZ44_29820, cysD (FRZ44_41520), FRZ44_45280.
- Thiosulfate <=> Sulfite. Thiosulfate + Cyanide ion <=> Sulfite + Thiocyanate (R01931, EC 2.8.1.1). Catalysed by thiosulfate/3-mercaptopyruvate sulfurtransferase: FRZ44_23370.
- AMP <=> Adenine. AMP + H2O <=> Adenine + D-Ribose 5-phosphate (R00182, EC 3.2.2.4). Catalysed by AMP nucleosidase: amn (FRZ44_10840).
- Adenosine <=> Adenine. Adenosine + Orthophosphate <=> Adenine + alpha-D-Ribose 1-phosphate (R01561, EC 2.4.2.1). Catalysed by purine-nucleoside/S-methyl-5'-thioadenosine phosphorylase / adenosine deaminase: FRZ44_09550.
- AMP <=> Adenine. AMP + Diphosphate <=> Adenine + 5-Phospho-alpha-D-ribose 1-diphosphate (R00190, EC 2.4.2.7). Catalysed by adenine phosphoribosyltransferase: apt (FRZ44_12840).
- ATP <=> AMP. ATP + H2O <=> AMP + Diphosphate (R00087, EC 3.6.1.9). Catalysed by nucleoside triphosphate diphosphatase: FRZ44_25020.
- ATP <=> 3',5'-Cyclic AMP. ATP <=> 3',5'-Cyclic AMP + Diphosphate (R00089, EC 4.6.1.1). Catalysed by adenylate cyclase: FRZ44_03970, FRZ44_04700, FRZ44_05830, FRZ44_05990, cyaG2, FRZ44_07390, FRZ44_07530, FRZ44_16740, FRZ44_17240, FRZ44_22120, FRZ44_22130, FRZ44_25990, FRZ44_26540, FRZ44_28470, FRZ44_29670, FRZ44_32200, FRZ44_38900, FRZ44_43150, FRZ44_45320, FRZ44_49520, FRZ44_50110, FRZ44_51740, cyaA, FRZ44_53480, FRZ44_53490.
- 3',5'-Cyclic AMP <=> AMP. 3',5'-Cyclic AMP + H2O <=> AMP (R00191, EC 3.1.4.53). Catalysed by 3',5'-cyclic-AMP phosphodiesterase: cpdA (FRZ44_12810).
- dATP <=> dADP. dATP + Pyruvate <=> dADP + Phosphoenolpyruvate (R01138, EC 2.7.1.40). Catalysed by pyruvate kinase: FRZ44_42060.
- dADP <=> dAMP. ATP + dAMP <=> ADP + dADP (R01547, EC 2.7.4.3). Catalysed by adenylate kinase: adk.
- dAMP <=> Deoxyadenosine. dAMP + H2O <=> Deoxyadenosine + Orthophosphate (R02088, EC 3.1.3.5, 3.1.3.89). Catalysed by 5'/3'-nucleotidase: surE; 5'-nucleotidase: FRZ44_38400.
- Sulfite <=> Sulfate. Sulfite + Quinone + H2O <=> Sulfate + Hydroquinone (R11487, EC 1.8.5.6). Catalysed by sulfite dehydrogenase (quinone) subunit SoeA: FRZ44_31200; sulfite dehydrogenase (quinone) subunit SoeB: FRZ44_31210; sulfite dehydrogenase (quinone) subunit SoeC: FRZ44_31220.
- L-Methionine <=> L-Methionine S-oxide. L-Methionine + Thioredoxin disulfide + H2O <=> L-Methionine S-oxide + Thioredoxin (R02025, EC 1.8.4.14). Catalysed by L-methionine (R)-S-oxide reductase: FRZ44_45990.
- Cob(I)yrinate a,c diamide <=> Adenosyl cobyrinate a,c diamide. Cob(I)yrinate a,c diamide + ATP <=> Adenosyl cobyrinate a,c diamide + Triphosphate (R05220, EC 2.5.1.17). Catalysed by cob(I)alamin adenosyltransferase: pduO; cob(I)alamin adenosyltransferase: cobO.
- 1-(5'-Phosphoribosyl)-5-amino-4-imidazolecarboxamide <=> 5-Amino-4-imidazolecarboxyamide. 1-(5'-Phosphoribosyl)-5-amino-4-imidazolecarboxamide + Diphosphate <=> 5-Amino-4-imidazolecarboxyamide + 5-Phospho-alpha-D-ribose 1-diphosphate (R04378, EC 2.4.2.7). Catalysed by adenine phosphoribosyltransferase: apt.
- Dimethylallyl diphosphate <=> tRNA containing 6-isopentenyladenosine. Dimethylallyl diphosphate + tRNA adenine <=> Diphosphate + tRNA containing 6-isopentenyladenosine (R01122, EC 2.5.1.75). Catalysed by tRNA dimethylallyltransferase: miaA (FRZ44_11930).
- 3-Methyl-2-oxobutanoic acid <=> [Dihydrolipoyllysine-residue (2-methylpropanoyl)transferase] S-(2-methylpropanoyl)dihydrolipoyllysine. 3-Methyl-2-oxobutanoic acid + Enzyme N6-(lipoyl)lysine <=> [Dihydrolipoyllysine-residue (2-methylpropanoyl)transferase] S-(2-methylpropanoyl)dihydrolipoyllysine + CO2 (R01701, EC 1.2.4.4). Catalysed by 2-oxoisovalerate dehydrogenase E1 component: bkdA.
- 2-Oxobutanoate <=> 2-(alpha-Hydroxypropyl)thiamine diphosphate. 2-Oxobutanoate + Thiamin diphosphate <=> 2-(alpha-Hydroxypropyl)thiamine diphosphate + CO2 (R10996, EC 1.2.4.4). Catalysed by 2-oxoisovalerate dehydrogenase E1 component: bkdA.
- 2-(alpha-Hydroxypropyl)thiamine diphosphate <=> Enzyme N6-(S-propyldihydrolipoyl)lysine. 2-(alpha-Hydroxypropyl)thiamine diphosphate + Enzyme N6-(lipoyl)lysine <=> Enzyme N6-(S-propyldihydrolipoyl)lysine + Thiamin diphosphate (R10997, EC 1.2.4.4). Catalysed by 2-oxoisovalerate dehydrogenase E1 component: bkdA.
- (S)-3-Methyl-2-oxopentanoic acid <=> [Dihydrolipoyllysine-residue (2-methylpropanoyl)transferase] S-(2-methylbutanoyl)dihydrolipoyllysine. (S)-3-Methyl-2-oxopentanoic acid + Enzyme N6-(lipoyl)lysine <=> [Dihydrolipoyllysine-residue (2-methylpropanoyl)transferase] S-(2-methylbutanoyl)dihydrolipoyllysine + CO2 (R04225, EC 1.2.4.4). Catalysed by 2-oxoisovalerate dehydrogenase E1 component: bkdA.
- D-Fructose <=> D-Fructose 6-phosphate. ATP + D-Fructose <=> ADP + D-Fructose 6-phosphate (R00760, EC 2.7.1.4). Catalysed by fructokinase: FRZ44_16160.
- D-Fructose 1-phosphate <=> Glycerone phosphate. D-Fructose 1-phosphate <=> Glycerone phosphate + D-Glyceraldehyde (R02568, EC 4.1.2.13). Catalysed by fructose-bisphosphate aldolase, class I: FRZ44_52700; fructose-bisphosphate aldolase, class I: FRZ44_41390; fructose-bisphosphate aldolase / 2-amino-3,7-dideoxy-D-threo-hept-6-ulosonate synthase: FRZ44_21680.
- D-Mannose <=> D-Mannose 6-phosphate. Protein N(pi)-phospho-L-histidine + D-Mannose <=> Protein histidine + D-Mannose 6-phosphate (R02630, EC 2.7.1.191). Catalysed by mannose PTS system EIIA component: FRZ44_01420.
- alpha-D-Glucose <=> beta-D-Glucose (R01602, EC 5.1.3.3). Catalysed by aldose 1-epimerase: FRZ44_10440, galM.
- beta-D-Glucose <=> beta-D-Glucose 6-phosphate. ATP + beta-D-Glucose <=> ADP + beta-D-Glucose 6-phosphate (R01600, EC 2.7.1.2). Catalysed by glucokinase: glk; glucokinase: FRZ44_21740.
- beta-D-Glucose <=> beta-D-Glucose 6-phosphate. Polyphosphate + beta-D-Glucose <=> Polyphosphate + beta-D-Glucose 6-phosphate (R02187, EC 2.7.1.63). Catalysed by polyphosphate glucokinase: FRZ44_15150.
- CTP <=> CMP. CTP + H2O <=> CMP + Diphosphate (R00515, EC 3.6.1.9, 3.6.1.-). Catalysed by nucleoside triphosphate diphosphatase: FRZ44_25020; nucleoside triphosphate pyrophosphatase: FRZ44_38510, FRZ44_51950.
- CMP <=> Cytidine. CMP + H2O <=> Cytidine + Orthophosphate (R00511, EC 3.1.3.5). Catalysed by 5'/3'-nucleotidase: surE.
- CDP <=> CMP. ATP + CMP <=> ADP + CDP (R00512, EC 2.7.4.25). Catalysed by CMP/dCMP kinase: cmk (FRZ44_01780).
- dCTP <=> dUTP. dCTP + H2O <=> dUTP + Ammonia (R02325, EC 3.5.4.13). Catalysed by dCTP deaminase: dcd (FRZ44_51780).
- dUDP <=> dUMP. ATP + dUMP <=> ADP + dUDP (R02098, EC 2.7.4.9). Catalysed by dTMP kinase: tmk.
- (S)-5-Amino-3-oxohexanoic acid <=> L-3-Aminobutyryl-CoA. (S)-5-Amino-3-oxohexanoic acid + Acetyl-CoA <=> L-3-Aminobutyryl-CoA + Acetoacetate (R10564, EC 2.3.1.247). Catalysed by 3-keto-5-aminohexanoate cleavage enzyme: FRZ44_41840.
- D-Lysine <=> 6-Amino-2-oxohexanoate. D-Lysine + 2-Oxo acid <=> 6-Amino-2-oxohexanoate + D-Amino acid (R02851, EC 2.6.1.21). Catalysed by D-alanine transaminase: FRZ44_25100.
- D-Lysine <=> Cadaverine. D-Lysine <=> Cadaverine + CO2 (R12305, EC 4.1.1.116). Catalysed by D-ornithine/D-lysine decarboxylase: FRZ44_28070, FRZ44_40730.
- L-Serine <=> L-Cysteine. L-Serine + Hydrogen sulfide <=> L-Cysteine + H2O (R00891, EC 4.2.1.22). Catalysed by cystathionine beta-synthase: FRZ44_30130.
- L-Serine <=> 5,10-Methylenetetrahydromethanopterin. L-Serine + 5,6,7,8-Tetrahydromethanopterin <=> 5,10-Methylenetetrahydromethanopterin + Glycine + H2O (R09099, EC 2.1.2.1). Catalysed by glycine hydroxymethyltransferase: glyA2.
- N-Acetyl-D-glucosamine <=> N-Acetyl-alpha-D-glucosamine 1-phosphate. N-Acetyl-D-glucosamine + ATP <=> N-Acetyl-alpha-D-glucosamine 1-phosphate + ADP (R08968, EC 2.7.1.162, 2.7.1.-). Catalysed by N-acetylmuramate 1-kinase: FRZ44_01590.
- Chitobiose <=> N-Acetyl-D-glucosamine. Chitobiose + H2O <=> 2 N-Acetyl-D-glucosamine (R00022, EC 3.2.1.52). Catalysed by beta-N-acetylhexosaminidase: FRZ44_26940.
- Uroporphyrinogen I <=> Coproporphyrinogen I. Uroporphyrinogen I <=> Coproporphyrinogen I + 4 CO2 (R04972, EC 4.1.1.37). Catalysed by uroporphyrinogen decarboxylase: hemE.
- Heme <=> Heme O. Heme + H2O + trans,trans-Farnesyl diphosphate <=> Heme O + Diphosphate (R07411, EC 2.5.1.141). Catalysed by heme o synthase: ctaB (FRZ44_07780).
- Heme O <=> Heme A. Heme O + H2O + 2 Acceptor <=> Heme A + 2 Reduced acceptor (R07412, EC 1.17.99.9). Catalysed by heme a synthase: ctaA (FRZ44_45600).
- Hydroxyproline <=> L-1-Pyrroline-3-hydroxy-5-carboxylate. Hydroxyproline + NAD+ <=> L-1-Pyrroline-3-hydroxy-5-carboxylate + NADH + H+ (R03291, EC 1.5.1.2). Catalysed by pyrroline-5-carboxylate reductase: proC.
- Hydroxyproline <=> L-1-Pyrroline-3-hydroxy-5-carboxylate. Hydroxyproline + NADP+ <=> L-1-Pyrroline-3-hydroxy-5-carboxylate + NADPH + H+ (R03293, EC 1.5.1.2). Catalysed by pyrroline-5-carboxylate reductase: proC.
- UMP <=> UTP. UTP + H2O <=> UMP + Diphosphate (R00662, EC 3.6.1.9, 3.6.1.-). Catalysed by nucleoside triphosphate diphosphatase: FRZ44_25020; nucleoside triphosphate pyrophosphatase: FRZ44_38510, FRZ44_51950.
- UMP <=> Uridine. UMP + H2O <=> Uridine + Orthophosphate (R00963, EC 3.1.3.5). Catalysed by 5'/3'-nucleotidase: surE.
- Thiamin diphosphate <=> Thiamin triphosphate. Thiamin diphosphate + ADP <=> Thiamin triphosphate + AMP (R11319, EC 2.7.4.3). Catalysed by adenylate kinase: adk.
- 1-Phosphatidyl-D-myo-inositol <=> Inositol 1-phosphate. 1-Phosphatidyl-D-myo-inositol + H2O <=> Inositol 1-phosphate + 1,2-Diacyl-sn-glycerol (R03332, EC 3.1.4.3). Catalysed by phospholipase C: FRZ44_32540, plcC (FRZ44_40640).
- Inositol 1-phosphate <=> myo-Inositol. Inositol 1-phosphate + H2O <=> myo-Inositol + Orthophosphate (R01185, EC 3.1.3.25). Catalysed by myo-inositol-1(or 4)-monophosphatase: FRZ44_41420.
- Menaquinone <=> Menaquinol. Menaquinone + H+ + NADH <=> Menaquinol + NAD+ (R02964, EC 1.6.5.2). Catalysed by NAD(P)H dehydrogenase (quinone): FRZ44_22760, FRZ44_30820; NAD(P)H dehydrogenase (quinone): FRZ44_09200; NAD(P)H dehydrogenase (quinone): FRZ44_05740.
- 2-Polyprenyl-6-methoxyphenol <=> 2-Polyprenyl-6-methoxy-1,4-benzoquinone. 2-Polyprenyl-6-methoxyphenol + Oxygen <=> 2-Polyprenyl-6-methoxy-1,4-benzoquinone + H2O (R08773, EC 1.14.13.-). Catalysed by 2-octaprenyl-6-methoxyphenol hydroxylase: FRZ44_52580.
- 2-Polyprenyl-6-methoxy-1,4-benzoquinone <=> 2-Polyprenyl-3-methyl-6-methoxy-1,4-benzoquinone. 2-Polyprenyl-6-methoxy-1,4-benzoquinone + S-Adenosyl-L-methionine <=> 2-Polyprenyl-3-methyl-6-methoxy-1,4-benzoquinone + S-Adenosyl-L-homocysteine (R08774). Catalysed by demethylmenaquinone methyltransferase / 2-methoxy-6-polyprenyl-1,4-benzoquinol methylase: ubiE.
- 2-Polyprenyl-3-methyl-6-methoxy-1,4-benzoquinone <=> 2-Polyprenyl-3-methyl-5-hydroxy-6-methoxy-1,4-benzoquinone. 2-Polyprenyl-3-methyl-6-methoxy-1,4-benzoquinone + Reduced acceptor + Oxygen <=> 2-Polyprenyl-3-methyl-5-hydroxy-6-methoxy-1,4-benzoquinone + Acceptor + H2O (R08775, EC 1.14.13.-). Catalysed by 3-demethoxyubiquinol 3-hydroxylase: coq7.
- Links Ubiquinol and Ubiquinone. 2 Ubiquinol + Oxygen + 4 H+ <=> 2 Ubiquinone + 2 H2O + 4 H+ (R11325, EC 7.1.1.7). Catalysed by cytochrome bd ubiquinol oxidase subunit I: FRZ44_12210, cydA-2 (FRZ44_36990); cytochrome bd ubiquinol oxidase subunit II: cioB (FRZ44_12200), cydB (FRZ44_36980).
- meso-2,6-Diaminoheptanedioate <=> UDP-N-acetylmuramoyl-L-alanyl-gamma-D-glutamyl-meso-2,6-diaminopimelate. ATP + UDP-N-acetylmuramoyl-L-alanyl-D-glutamate + meso-2,6-Diaminoheptanedioate <=> ADP + Orthophosphate + UDP-N-acetylmuramoyl-L-alanyl-gamma-D-glutamyl-meso-2,6-diaminopimelate (R02788, EC 6.3.2.13). Catalysed by UDP-N-acetylmuramoyl-L-alanyl-D-glutamate--2,6-diaminopimelate ligase: murE (FRZ44_11310).
- UDP-N-acetylmuramoyl-L-alanyl-gamma-D-glutamyl-meso-2,6-diaminopimelate <=> UDP-N-acetylmuramoyl-L-alanyl-D-glutamyl-6-carboxy-L-lysyl-D-alanyl-D-alanine. ATP + UDP-N-acetylmuramoyl-L-alanyl-gamma-D-glutamyl-meso-2,6-diaminopimelate + D-Alanyl-D-alanine <=> ADP + Orthophosphate + UDP-N-acetylmuramoyl-L-alanyl-D-glutamyl-6-carboxy-L-lysyl-D-alanyl-D-alanine (R04617, EC 6.3.2.10). Catalysed by UDP-N-acetylmuramoyl-tripeptide--D-alanyl-D-alanine ligase: murF (FRZ44_11300).
- UDP-N-acetylmuramoyl-L-alanyl-D-glutamyl-6-carboxy-L-lysyl-D-alanyl-D-alanine <=> Undecaprenyl-diphospho-N-acetylmuramoyl-L-alanyl-D-glutamyl-meso-2,6-diaminopimeloyl-D-alanyl-D-alanine. UDP-N-acetylmuramoyl-L-alanyl-D-glutamyl-6-carboxy-L-lysyl-D-alanyl-D-alanine + di-trans,poly-cis-Undecaprenyl phosphate <=> UMP + Undecaprenyl-diphospho-N-acetylmuramoyl-L-alanyl-D-glutamyl-meso-2,6-diaminopimeloyl-D-alanyl-D-alanine (R05630, EC 2.7.8.13). Catalysed by phospho-N-acetylmuramoyl-pentapeptide-transferase: mraY (FRZ44_11290).
- Undecaprenyl-diphospho-N-acetylmuramoyl-L-alanyl-D-glutamyl-meso-2,6-diaminopimeloyl-D-alanyl-D-alanine <=> Undecaprenyl-diphospho-N-acetylmuramoyl-(N-acetylglucosamine)-L-alanyl-D-glutamyl-meso-2,6-diaminopimeloyl-D-alanyl-D-alanine. Undecaprenyl-diphospho-N-acetylmuramoyl-L-alanyl-D-glutamyl-meso-2,6-diaminopimeloyl-D-alanyl-D-alanine + UDP-N-acetyl-alpha-D-glucosamine <=> Undecaprenyl-diphospho-N-acetylmuramoyl-(N-acetylglucosamine)-L-alanyl-D-glutamyl-meso-2,6-diaminopimeloyl-D-alanyl-D-alanine + UDP (R05032, EC 2.4.1.227). Catalysed by UDP-N-acetylglucosamine--N-acetylmuramyl-(pentapeptide) pyrophosphoryl-undecaprenol N-acetylglucosamine transferase: murG (FRZ44_11260), FRZ44_40390.
- UDP-glucose <=> D-Glucose 1-phosphate. UDP-glucose + H2O <=> UMP + D-Glucose 1-phosphate (R00287, EC 3.6.1.9). Catalysed by nucleoside triphosphate diphosphatase: FRZ44_25020.
- UDP-glucose <=> alpha,alpha'-Trehalose 6-phosphate. UDP-glucose + alpha-D-Glucose 6-phosphate <=> UDP + alpha,alpha'-Trehalose 6-phosphate (R02737, EC 2.4.1.15). Catalysed by trehalose 6-phosphate synthase: FRZ44_46910.
- alpha,alpha'-Trehalose 6-phosphate <=> alpha,alpha-Trehalose. alpha,alpha'-Trehalose 6-phosphate + H2O <=> alpha,alpha-Trehalose + Orthophosphate (R02778, EC 3.1.3.12). Catalysed by trehalose 6-phosphate phosphatase: FRZ44_46890.
- Cellobiose <=> D-Glucose. Cellobiose + H2O <=> 2 D-Glucose (R00306, EC 3.2.1.21). Catalysed by beta-glucosidase: FRZ44_33690.
- Cellodextrin <=> Cellobiose. Cellodextrin + (n-2) H2O <=> (n-2) D-Glucose + Cellobiose (R02887, EC 3.2.1.21). Catalysed by beta-glucosidase: FRZ44_33690.
- beta-D-Glucoside <=> D-Glucose. beta-D-Glucoside + H2O <=> D-Glucose + ROH (R03527, EC 3.2.1.21). Catalysed by beta-glucosidase: FRZ44_33690.
- D-Glucuronolactone <=> D-Glucarate. D-Glucuronolactone + NAD+ + 2 H2O <=> D-Glucarate + NADH + H+ (R02957, EC 1.2.1.3). Catalysed by aldehyde dehydrogenase (NAD+): FRZ44_08680.
- 2-Dehydro-3-deoxy-L-arabinonate <=> 2,5-Dioxopentanoate. 2-Dehydro-3-deoxy-L-arabinonate <=> 2,5-Dioxopentanoate + H2O (R02278, EC 4.2.1.43). Catalysed by 2-keto-3-deoxy-L-arabinonate dehydratase: FRZ44_40650.
- L-Arabinonate <=> 2-Dehydro-3-deoxy-L-arabinonate. L-Arabinonate <=> 2-Dehydro-3-deoxy-L-arabinonate + H2O (R02522, EC 4.2.1.25). Catalysed by L-arabonate dehydrase: FRZ44_19630.
- O-Succinyl-L-homoserine <=> 2-Oxobutanoate. O-Succinyl-L-homoserine + H2O <=> 2-Oxobutanoate + Succinate + Ammonia (R00999, EC 2.5.1.48). Catalysed by cystathionine gamma-synthase: FRZ44_16770.
- O-Succinyl-L-homoserine <=> L-Homocysteine. O-Succinyl-L-homoserine + Hydrogen sulfide <=> L-Homocysteine + Succinate (R01288, EC 2.5.1.48, 2.5.1.-). Catalysed by cystathionine gamma-synthase: FRZ44_16770; O-succinylhomoserine sulfhydrylase: metZ (FRZ44_46250).
- Indole-3-acetaldehyde <=> Indole-3-acetate. Indole-3-acetaldehyde + NAD+ + H2O <=> Indole-3-acetate + NADH + H+ (R02678, EC 1.2.1.3). Catalysed by aldehyde dehydrogenase (NAD+): FRZ44_08680.
- (Indol-3-yl)acetamide <=> Indole-3-acetate. (Indol-3-yl)acetamide + H2O <=> Indole-3-acetate + Ammonia (R03096, EC 3.5.1.4). Catalysed by amidase: FRZ44_00770, FRZ44_09740, FRZ44_10000, FRZ44_12820, FRZ44_16220, amiE, FRZ44_39530, bam, FRZ44_47010, FRZ44_48160.
- (Indol-3-yl)acetamide <=> 3-Indoleacetonitrile. (Indol-3-yl)acetamide <=> 3-Indoleacetonitrile + H2O (R04020, EC 4.2.1.84). Catalysed by nitrile hydratase subunit alpha: FRZ44_42560; nitrile hydratase subunit beta: FRZ44_32650, nthB (FRZ44_42550), FRZ44_50700, FRZ44_50710.
- 3,4-Dihydroxyphenylacetaldehyde <=> 3,4-Dihydroxyphenylacetate. 3,4-Dihydroxyphenylacetaldehyde + NAD+ + H2O <=> 3,4-Dihydroxyphenylacetate + NADH + H+ (R03300, EC 1.2.1.39). Catalysed by phenylacetaldehyde dehydrogenase: FRZ44_13380.
- Formylanthranilate <=> Anthranilate. Formylanthranilate + H2O <=> Formate + Anthranilate (R00988, EC 3.5.1.9). Catalysed by arylformamidase: FRZ44_17670, FRZ44_18740, FRZ44_21060.
- 3-Hydroxyanthranilate <=> Cinnavalininate. 2 3-Hydroxyanthranilate + 4 Oxygen <=> Cinnavalininate + 2 Superoxide + 2 Hydrogen peroxide + 2 H+ (R02670, EC 1.11.1.6). Catalysed by catalase: katA (FRZ44_05130), FRZ44_33620.
- Nicotinate D-ribonucleotide <=> Nicotinate. Nicotinate D-ribonucleotide + Diphosphate + ADP + Orthophosphate <=> Nicotinate + 5-Phospho-alpha-D-ribose 1-diphosphate + ATP + H2O + H+ (R01724, EC 6.3.4.21). Catalysed by nicotinate phosphoribosyltransferase: pncB (FRZ44_08930), FRZ44_37390.

The pathway described above: Metabolic pathways - Hypericibacter terrae
KEGG pathway htq01100
